One subsystem of Lactobacillus delbrueckii subsp. bulgaricus strain LBB.B5 (Tjmoutinho/Lactobacillus), a genome-scale metabolic model of Lactobacillus delbrueckii subsp. bulgaricus: 6 reactions and 3 genes.
The model file names no subsystems; reactions are grouped by the subsystem or pathway that their identifiers have in BiGG, VMH, KEGG or MetaCyc, so a group may be only a fragment of its pathway.

- H2O + Taurochenodeoxycholate <-> Taurine + Chenodiol in the cytosol. chenodeoxycholoyltaurine amidohydrolase (EC 3.5.1.24, 3.5.1.74), encoded by 1585_._21_._peg_._542 or 1585_._21_._peg_._830.
- H2O + Taurocholate <-> Taurine + Cholate in the cytosol. Taurocholate amidohydrolase (EC 3.5.1.24), encoded by 1585_._21_._peg_._542 or 1585_._21_._peg_._830.
- H2O + Glycocholate <-> Glycine + Cholate in the cytosol. Glycocholate amidohydrolase (EC 3.5.1.24), encoded by 1585_._21_._peg_._542 or 1585_._21_._peg_._830.
- H2O + Glycochenodeoxycholate <-> Glycine + Chenodiol in the cytosol. Glycochenodeoxycholate amidohydrolase (EC 3.5.1.24), encoded by 1585_._21_._peg_._542 or 1585_._21_._peg_._830.
- Propionyl-CoA + Choloyl-CoA <-> CoA + 3alpha,7alpha,12alpha-Trihydroxy-5beta-24-oxocholestanoyl-CoA in the cytosol. 3alpha,7alpha,12alpha-trihydroxy-5beta-cholanoyl-CoA:propanoyl-CoA C-acyltransferase (EC 2.3.1.176), encoded by 1585_._21_._peg_._1508.
- Propionyl-CoA + Chenodeoxycholoyl-CoA <-> CoA + 3alpha,7alpha-Dihydroxy-5beta-24-oxocholestanoyl-CoA in the cytosol. Propanoyl-CoA:acetyl-CoA C-acyltransferase (EC 2.3.1.176), encoded by 1585_._21_._peg_._1508.

Subsystem: Primary bile acid biosynthesis